Vitamin B2 metabolism in Cutibacterium acnes C1
Subsystem of AGORA2 Cutibacterium acnes C1, a genome-scale metabolic model of Cutibacterium acnes C1, version 2.01. It holds 13 reactions and 13 genes.

1. 3,4-Dihydroxy-2-butanone-4-phosphate synthase (DB4PS), EC 4.1.99.12
   D-ribulose 5-phosphate(2-) => 3,4-dihydroxy-2-butanone 4-phosphate + Formate + H+  (cytosol)
   Genes: 1234380.3.1868_6.peg

2. riboflavin synthase (RBFSa), EC 2.5.1.9
   4-(1-D-Ribitylamino)-5-aminouracil + 3,4-dihydroxy-2-butanone 4-phosphate => 6,7-Dimethyl-8-(1-D-ribityl)lumazine + 2 H2O + phosphate  (cytosol)
   Genes: 1234380.3.1867_8.peg

3. riboflavin synthase (RBFSb), EC 2.5.1.9
   2 6,7-Dimethyl-8-(1-D-ribityl)lumazine => 4-(1-D-Ribitylamino)-5-aminouracil + Riboflavin  (cytosol)
   Genes: 1234380.3.1869_10.peg

4. Riboflavin Kinase (RBFK), EC 2.7.1.26
   ATP + Riboflavin => ADP + FMN + H+  (cytosol)
   Genes: 1234380.3.1608_17_19.peg

5. FMN Adenylyltransferase (FMNAT), EC 2.7.7.2
   ATP + FMN + H+ => FAD + Diphosphate  (cytosol)
   Genes: 1234380.3.1608_17_19.peg

6. diaminohydroxyphosphoribosylaminopryrimidine deaminase (25drapp) (DHPPDA2), EC 3.5.4.26
   2,5-Diamino-6-(ribosylamino)-4-(3H)-pyrimidinone 5-phosphate + H2O + H+ => 5-Amino-6-(5-phosphoribosylamino)uracil + Ammonium  (cytosol)
   Genes: 1234380.3.1870_2_5.peg

7. 5-amino-6-(5-phosphoribosylamino)uracil reductase (APRAUR), EC 1.1.1.193
   5-Amino-6-(5-phosphoribosylamino)uracil + H+ + NADPH => 5-Amino-6-(5-phosphoribitylamino)uracil + NADP+  (cytosol)
   Genes: 1234380.3.1870_2_5.peg

8. pyrimidine phosphatase (PMDPHT), EC 3.1.3.-
   5-Amino-6-(5-phosphoribitylamino)uracil + H2O => 4-(1-D-Ribitylamino)-5-aminouracil + phosphate  (cytosol)

9. Ferroxidase (FERO), EC 1.16.3.1
   4 Fe2+ + 4 H+ + O2 => 4 Fe3+ + 2 H2O  (cytosol)
   Genes: PAC1_RS10730

10. GTP cyclohydrolase II (GTPCII), EC 3.5.4.25
   GTP + 3 H2O => 2,5-Diamino-6-hydroxy-4-(5-phosphoribosylamino)-pyrimidine + Formate + 2 H+ + Diphosphate  (cytosol)
   Genes: 1234380.3.1868_6.peg

11. diaminohydroxyphosphoribosylaminopyrimidine deaminase (DHPPDA), EC 3.5.4.26
   2,5-Diamino-6-hydroxy-4-(5-phosphoribosylamino)-pyrimidine + H2O + H+ => 5-Amino-6-(5-phosphoribosylamino)uracil + Ammonium  (cytosol)
   Genes: PAC1_RS08900 and (PAC1_RS08900 or WP_002547749.1)

12. GTP diphosphokinase (GTPDPK), EC 2.7.6.5
   ATP + GTP => AMP + Guanosine 3-diphosphate 5-triphosphate + H+  (cytosol)
   Genes: PAC1_RS06000 or WP_002515690.1

13. 5-Nucleotidase (dTMP) (NTD5_a), EC 3.1.3.35, 3.1.3.5, 3.1.3.89
   H2O + NMN => phosphate + N-Ribosylnicotinamide  (cytosol)
   Genes: PAC1_RS10510 or PAC1_RS10520 or PAC1_RS10515